Purine and Pyrimidine Biosynthesis in an organism or community that the file does not name
Subsystem of SRR9220221.asm1 (Gibbons-Lab/2021_microbiome_course_data), a genome-scale metabolic model of an organism or community that the file does not name. It holds 31 reactions and 35 genes.
The model file names no subsystems; reactions are grouped by the subsystem or pathway that their identifiers have in BiGG, VMH, KEGG or MetaCyc, so a group may be only a fragment of its pathway.

1. Phosphoribosylaminoimidazole carboxylase (mutase rxn), EC 5.4.99.18
   5-amino-1-(5-phospho-D-ribosyl)imidazole-4-carboxylate ⇌ 5-phosphoribosyl-5-carboxyaminoimidazole  (cytosol)
   Genes: k141_104_10

2. Aminoimidazole riboside kinase
   Aminoimidazole-riboside + ATP → ADP + 5-amino-1-(5-phospho-D-ribosyl)imidazole + 3 H+  (cytosol)
   Genes: k141_184_28

3. Phosphoribosylaminoimidazole carboxylase, EC 6.3.4.18
   5-amino-1-(5-phospho-D-ribosyl)imidazole + ATP + Bicarbonate → 5-phosphoribosyl-5-carboxyaminoimidazole + ADP + H+ + Phosphate  (cytosol)
   Genes: k141_104_11

4. Aspartate carbamoyltransferase, EC 2.1.3.2
   L-Aspartate + Carbamoyl phosphate → N-Carbamoyl-L-aspartate + H+ + Phosphate  (cytosol)
   Genes: k141_199_6 or k141_273_78 or (k141_199_6 and k141_199_7)

5. Dihydroorotase, EC 3.5.2.3
   (S)-Dihydroorotate + H2O ⇌ N-Carbamoyl-L-aspartate + H+  (cytosol)
   Genes: k141_147_11 or k141_199_6 or k141_208_84 or k141_219_3

6. CTP synthase (glutamine), EC 6.3.4.2
   ATP + L-Glutamine + H2O + UTP → ADP + CTP + L-Glutamate + 2 H+ + Phosphate  (cytosol)
   Genes: k141_231_96

7. Dihydoorotic acid dehydrogenase (quinone8)
   (S)-Dihydroorotate + Ubiquinone-8 → Orotate + Ubiquinol-8  (cytosol)
   Genes: k141_208_181

8. Orotate phosphoribosyltransferase, EC 2.4.2.10
   Orotidine 5'-phosphate + Diphosphate ⇌ Orotate + 5-Phospho-alpha-D-ribose 1-diphosphate  (cytosol)
   Genes: k141_158_24

9. Glutamine phosphoribosyldiphosphate amidotransferase, EC 2.4.2.14
   L-Glutamine + H2O + 5-Phospho-alpha-D-ribose 1-diphosphate → L-Glutamate + Diphosphate + 5-Phospho-beta-D-ribosylamine  (cytosol)
   Genes: k141_109_127

10. Phosphoribosylglycinamide synthase, EC 6.3.4.13
   ATP + Glycine + 5-Phospho-beta-D-ribosylamine ⇌ ADP + N1-(5-Phospho-D-ribosyl)glycinamide + H+ + Phosphate  (cytosol)
   Genes: k141_141_27

11. Phosphoribosylglycinamide formyltransferase, EC 2.1.2.2
   10-Formyltetrahydrofolate + N1-(5-Phospho-D-ribosyl)glycinamide ⇌ N2-Formyl-N1-(5-phospho-D-ribosyl)glycinamide + H+ + 5,6,7,8-Tetrahydrofolate  (cytosol)
   Genes: k141_140_43 or k141_141_27 or k141_237_35

12. Phosphoribosylformylglycinamidine synthase, EC 6.3.5.3
   ATP + N2-Formyl-N1-(5-phospho-D-ribosyl)glycinamide + L-Glutamine + H2O → ADP + 2-(Formamido)-N1-(5-phospho-D-ribosyl)acetamidine + L-Glutamate + 2 H+ + Phosphate  (cytosol)
   Genes: k141_240_38

13. Phosphoribosylaminoimidazole synthase, EC 6.3.3.1
   ATP + 2-(Formamido)-N1-(5-phospho-D-ribosyl)acetamidine → ADP + 5-amino-1-(5-phospho-D-ribosyl)imidazole + H+ + Phosphate  (cytosol)
   Genes: k141_140_42 or k141_141_27

14. Phosphoribosylaminoimidazolecarboxamide formyltransferase, EC 2.1.2.3
   10-Formyltetrahydrofolate + 5-Amino-1-(5-Phospho-D-ribosyl)imidazole-4-carboxamide ⇌ 5-Formamido-1-(5-phospho-D-ribosyl)imidazole-4-carboxamide + 5,6,7,8-Tetrahydrofolate  (cytosol)
   Genes: k141_141_28

15. IMP cyclohydrolase, EC 2.1.2.3, 3.5.4.10
   H2O + IMP ⇌ 5-Formamido-1-(5-phospho-D-ribosyl)imidazole-4-carboxamide  (cytosol)
   Genes: k141_141_28

16. GAR transformylase-T, EC 2.1.2.-
   ATP + Formate + N1-(5-Phospho-D-ribosyl)glycinamide → ADP + N2-Formyl-N1-(5-phospho-D-ribosyl)glycinamide + H+ + Phosphate  (cytosol)
   Genes: k141_140_43 or k141_237_35

17. Dihydroorotic acid (menaquinone-8)
   (S)-Dihydroorotate + Menaquinone 8 → Menaquinol 8 + Orotate  (cytosol)
   Genes: k141_208_181

18. Dihydoorotic acid dehydrogenase  irreversible, EC 1.3.99.11
   (S)-Dihydroorotate + O2 → Hydrogen peroxide + Orotate  (cytosol)
   Genes: k141_184_14 or k141_208_181

19. Orotidine-5'-phosphate decarboxylase, EC 4.1.1.23
   H+ + Orotidine 5'-phosphate → CO2 + UMP  (cytosol)
   Genes: k141_158_24 or k141_234_27

20. Phosphoribosylaminoimidazolesuccinocarboxamide synthase, EC 6.3.2.6
   5-amino-1-(5-phospho-D-ribosyl)imidazole-4-carboxylate + L-Aspartate + ATP → (S)-2-[5-Amino-1-(5-phospho-D-ribosyl)imidazole-4-carboxamido]succinate + ADP + H+ + Phosphate  (cytosol)
   Genes: k141_140_18

21. Adenylosuccinate lyase, EC 4.3.2.2
   (S)-2-[5-Amino-1-(5-phospho-D-ribosyl)imidazole-4-carboxamido]succinate ⇌ 5-Amino-1-(5-Phospho-D-ribosyl)imidazole-4-carboxamide + Fumarate  (cytosol)
   Genes: k141_208_13

22. Adenylsuccinate lyase, EC 4.3.2.2
   N6-(1,2-Dicarboxyethyl)-AMP ⇌ AMP + Fumarate  (cytosol)
   Genes: k141_208_13

23. Fumarate dependent DHORD, EC 1.3.98.1
   (S)-Dihydroorotate + Fumarate → Orotate + Succinate  (cytosol)
   Genes: k141_208_181

24. Pseudouridine kinase
   ATP + Pseudouridine → ADP + H+ + Pseudouridine 5 phosphate  (cytosol)
   Genes: k141_170_24

25. YUMP synthetase
   Alpha-D-Ribose 5-phosphate + Uracil ⇌ H2O + Pseudouridine 5 phosphate  (cytosol)
   Genes: k141_170_25 or k141_273_53 or k141_72_55 or (k141_170_6 and k141_234_11 and k141_25_2)

26. Adenylosuccinate synthase, EC 6.3.4.4
   L-Aspartate + GTP + IMP → N6-(1,2-Dicarboxyethyl)-AMP + GDP + 2 H+ + Phosphate  (cytosol)
   Genes: k141_17_27

27. Guanylate kinase  GMPdATP, EC 2.7.4.8
   DATP + GMP ⇌ DADP + GDP  (cytosol)
   Genes: k141_158_17

28. GMP reductase, EC 1.7.1.7
   GMP + 2 H+ + NADPH → IMP + NADP+ + Ammonium  (cytosol)
   Genes: k141_273_9

29. IMP dehydrogenase, EC 1.1.1.205
   H2O + IMP + NAD+ → H+ + NADH + Xanthosine 5'-phosphate  (cytosol)
   Genes: k141_140_52

30. GMP synthase, EC 6.3.5.2
   ATP + Ammonium + Xanthosine 5'-phosphate → AMP + GMP + 2 H+ + Diphosphate  (cytosol)
   Genes: k141_140_51

31. GMP synthase, EC 6.3.5.2
   ATP + L-Glutamine + H2O + Xanthosine 5'-phosphate → AMP + L-Glutamate + GMP + 2 H+ + Diphosphate  (cytosol)
   Genes: k141_140_51